Glycerophospholipid Metabolism in Escherichia coli str. K-12 substr. MG1655
Subsystem of iteration3_140423_iDMisotopomer_Toya2010comparison_PGI (dmccloskey/SBaaS), a genome-scale metabolic model of Escherichia coli str. K-12 substr. MG1655. It holds 12 reactions and 2 genes.

- 2 Phosphatidylglycerol (dihexadecanoyl, n-C16:0) → cardiolipin (tetrahexadecanoyl, n-C16:0) + Glycerol in the periplasm. cardiolipin synthase (periplasmic, n-C16:0), encoded by clsB or clsA.
- 2 Phosphatidylglycerol (dihexadec-9-enoyl, n-C16:1) → Glycerol + cardiolipin (tetrahexadec-9-enoyl, n-C16:1) in the periplasm. cardiolipin synthase (periplasmic, n-C16:1), encoded by clsA or clsB.
- 2 Phosphatidylglycerol (dioctadec-11-enoyl, n-C18:1) → cardiolipin (tetraoctadec-11-enoyl, n-C18:1) + Glycerol in the periplasm. cardiolipin synthase (periplasmic, n-C18:1), encoded by clsB or clsA.
- Glycerol 3-phosphate + CTP + H+ + 2 cis-octadec-11-enoyl-[acyl-carrier protein] (n-C18:1) → CDP-1,2-dioctadec-11-enoylglycerol + Diphosphate + 2 acyl carrier protein in the cytoplasm. GLYCPHOSPHOLIPID_1, no gene assigned.
- L-Serine + CDP-1,2-dioctadec-11-enoylglycerol → CO2 + phosphatidylethanolamine (dioctadec-11-enoyl, n-C18:1) + CMP in the cytoplasm. GLYCPHOSPHOLIPID_2, no gene assigned.
- Glycerol 3-phosphate + H2O + CDP-1,2-dioctadec-11-enoylglycerol → H+ + CMP + Phosphatidylglycerol (dioctadec-11-enoyl, n-C18:1) + Phosphate in the cytoplasm. GLYCPHOSPHOLIPID_5, no gene assigned.
- Glycerol 3-phosphate + CTP + H+ + 2 Palmitoyl-ACP (n-C16:0ACP) → CDP-1,2-dihexadecanoylglycerol + 2 acyl carrier protein + Diphosphate in the cytoplasm. GLYCPHOSPHOLIPID_8, no gene assigned.
- H2O + Glycerol 3-phosphate + CDP-1,2-dihexadecanoylglycerol → H+ + Phosphatidylglycerol (dihexadecanoyl, n-C16:0) + CMP + Phosphate in the cytoplasm. GLYCPHOSPHOLIPID_3, no gene assigned.
- L-Serine + CDP-1,2-dihexadecanoylglycerol → CO2 + phosphatidylethanolamine (dihexadecanoyl, n-C16:0) + CMP in the cytoplasm. GLYCPHOSPHOLIPID_7, no gene assigned.
- Glycerol 3-phosphate + CTP + H+ + 2 cis-hexadec-9-enoyl-[acyl-carrier protein] (n-C16:1) → CDP-1,2-dihexadec-9-enoylglycerol + 2 acyl carrier protein + Diphosphate in the cytoplasm. GLYCPHOSPHOLIPID_4, no gene assigned.
- H2O + CDP-1,2-dihexadec-9-enoylglycerol + Glycerol 3-phosphate → CMP + Phosphatidylglycerol (dihexadec-9-enoyl, n-C16:1) + H+ + Phosphate in the cytoplasm. GLYCPHOSPHOLIPID_9, no gene assigned.
- CDP-1,2-dihexadec-9-enoylglycerol + L-Serine → phosphatidylethanolamine (dihexadec-9enoyl, n-C16:1) + CMP + CO2 in the cytoplasm. GLYCPHOSPHOLIPID_6, no gene assigned.